Pathway: Viral life cycle - HIV-1 - Corynebacterium glutamicum K051
KEGG pathway cgu03250
Organism: Corynebacterium glutamicum K051 (Prokaryotes > Bacteria > Actinomycetota > Corynebacterium)
Derived from the reference map by orthology, which does not show that the pathway is active here.
Class: Genetic Information Processing > Information processing in viruses

Genes:
  PpiA (WA5_0033): peptidyl-prolyl cis-trans isomerase (rotamase) [K03767; EC 5.2.1.8]
